Generated by homology with MetaCyc database (JunGeng/Microbiota-D3): dTDP-D-olivose, dTDP-D-oliose and dTDP-D-mycarose biosynthesis
Organism: Blautia obeum ATCC 29174
3 reactions and 3 genes.

1. glucose-1-phosphate thymidylyltransferase;dTDP-glucose pyrophosphorylase (DTDPGLUCOSEPP-RXN), EC 2.7.7.24
   alpha-D-glucopyranose 1-phosphate + H+ + dTTP -> dTDP-alpha-D-glucose + diphosphate  (system)
   Genes: rfbA [WP_005422710.1]

2. dTDP-glucose 4,6-dehydratase;dTDP-D-glucose 4,6-dehydratase;dTDP-glucose-4,6-dehydratase (DTDPGLUCDEHYDRAT-RXN), EC 4.2.1.46
   dTDP-alpha-D-glucose -> dTDP-4-dehydro-6-deoxy-alpha-D-glucopyranose + H2O  (system)
   Genes: rfbB [WP_022388418.1]

3. dTDP-4-oxo-2,6-dideoxy-D-glucose 4-ketoreductase (dTDP-D-oliose producing) (RXN-12930)
   dTDP-4-dehydro-2,6-dideoxy-alpha-D-threo-hexopyranose + NADPH + H+ -> dTDP-beta-D-oliose + NADP+  (system)
   Genes: NQ503_RS05160 [WP_022388654.1]
   Evidence: PMID 21960454

Genes: rfbA, rfbB, NQ503_RS05160